AGORA2 Staphylococcus aureus M1291: Methionine and cysteine metabolism
Organism: Staphylococcus aureus M1291
19 reactions and 20 genes.

- 5 Methyltetrahydropteroyltri L glutamate + S-Adenosyl-L-homocysteine + H+ <-> S-Adenosyl-L-methionine + Tetrahydropteroyltri L glutamate in the cytosol. Methyltransferase (EC 2.1.1.-), encoded by U7M_RS05515.
- S-Adenosyl-L-homocysteine + H2O <-> Adenine + S-Ribosyl-L-homocysteine in the cytosol. S-adenosylhomocysteine nucleosidase reversible (EC 3.2.2.9), encoded by U7M_RS11490 and U7M_RS11490.
- S-Ribosyl-L-homocysteine -> 4,5-dihydroxy-2,3-pentanedione + L-homocysteine in the cytosol. S-ribosylhomocysteine cleavage enzyme (EC 4.4.1.21), encoded by U7M_RS14200.
- L-homocysteine + L-serine -> L-cystathionine + H2O in the cytosol. Cystathionine Beta-Synthase (EC 4.2.1.22), encoded by 1158484.3.379_8.peg or 1158484.3.433_5.peg.
- L-cystathionine + H2O -> 2-Oxobutanoate + L-cysteine + Ammonium in the cytosol. Cystathionine G-Lyase (EC 4.4.1.1), encoded by U7M_RS05890.
- H2O + O-Succinyl-L-homoserine <-> 2-Oxobutanoate + H+ + Ammonium + Succinate in the cytosol. O-succinylhomoserine lyase (elimination), reversible (EC 4.2.99.9), encoded by U7M_RS05530.
- L-cysteine + O-Succinyl-L-homoserine <-> L-cystathionine + H+ + Succinate in the cytosol. O-succinylhomoserine lyase reversible (EC 4.2.99.9), encoded by U7M_RS05530.
- L-cystathionine + H2O -> L-homocysteine + Ammonium + Pyruvate in the cytosol. cystathionine b-lyase (EC 4.4.1.8), encoded by U7M_RS05525.
- 5-Methyltetrahydrofolate + L-homocysteine -> H+ + L-methionine + 5,6,7,8-Tetrahydrofolate in the cytosol. Methionine Synthase (EC 2.1.1.13), no gene assigned.
- ATP + H2O + L-methionine -> S-Adenosyl-L-methionine + phosphate + Diphosphate in the cytosol. Methionine Adenosyltransferase (EC 2.5.1.6), encoded by U7M_RS12405.
- L-Methionine Sulfoxide + Reduced thioredoxin <-> H2O + L-methionine + Oxidized thioredoxin in the cytosol. L-methionine-S-oxide reductase, reversible (EC 1.8.4.13, 1.8.4.14), encoded by U7M_RS10620 or U7M_RS16780.
- O-Acetyl-L-serine + Reduced thioredoxin + thiosulfate(2-) <-> Acetate + L-cysteine + H+ + Sulfite + Oxidized thioredoxin in the cytosol. cysteine synthase (Thiosulfate) (EC 2.5.1.47), encoded by U7M_RS04345 or U7M_RS06170.
- L-cysteine + H2O -> Hydrogen sulfide + Ammonium + Pyruvate in the cytosol. Cysteine Desulfhydrase (EC 4.4.1.1), encoded by U7M_RS05890 or U7M_RS05525.
- O-Acetyl-L-serine + Hydrogen sulfide -> Acetate + L-cysteine + H+ in the cytosol. cysteine synthase (EC 2.5.1.47), encoded by 1158484.3.379_8.peg or 1158484.3.433_5.peg.
- O-Acetyl-L-homoserine + L-cysteine -> Acetate + L-cystathionine + H+ in the cytosol. O-Acetyl-L-homoserine succinate-lyase (adding cysteine) (EC 2.5.1.48), encoded by 1158484.3.305.peg.
- 5 Methyltetrahydropteroyltri L glutamate + L-homocysteine -> L-methionine + Tetrahydropteroyltri L glutamate in the cytosol. 5 methyltetrahydropteroyltriglutamate homocysteine S methyltransferase (EC 2.1.1.14), encoded by 1158484.3.302_18.peg.
- Acetyl-CoA + L-homoserine <-> O-Acetyl-L-homoserine + CoA in the cytosol. homoserine O-trans-acetylase (EC 2.3.1.31), encoded by 1158484.3.2602.peg.
- Acetyl-CoA + L-serine -> O-Acetyl-L-serine + CoA in the cytosol. Serine acetyltransferase (EC 2.3.1.30), encoded by 1158484.3.1296_3.peg or 1158484.3.449_1.peg.
- L-serine -> Ammonium + Pyruvate in the cytosol. L-Serine Ammonia-Lyase Ec:4.3.1.17, encoded by U7M_RS16130 and U7M_RS16135.